AGORA2 Helicobacter pylori HP250ASi: Fatty acid synthesis
Organism: Helicobacter pylori HP250ASi
99 reactions and 6 genes.
Reactions are grouped by the subsystem they have in other AGORA2 strains.

1. 2-methylpropionyl-ACPmalonyl-[acyl-carrier-protein] C-acyltransferase (decarboxylating), EC 2.3.1.41
   2-methylpropionyl-ACP,isobutyryl-ACP + H+ + Malonyl-[acyl-carrier protein] -> 4-methyl-3-oxo-pentanoyl-ACP + acyl carrier protein + CO2  (cytoplasm)
   Genes: HMPREF1441_RS02985 and HMPREF1441_RS05305
   MetaNetX MNXR47568

2. 4-methyl-3-oxo-pentanoyl-ACPNADP+ oxidoreductase, EC 1.1.1.100
   4-methyl-3-oxo-pentanoyl-ACP + H+ + NADPH <-> 4-methyl-3-hydroxy-pentanoyl-ACP + NADP+  (cytoplasm)
   Genes: HMPREF1441_RS03730 or HMPREF1441_RS02975
   MetaNetX MNXR27684

3. 3-methylbutanoyl-ACPmalonyl-[acyl-carrier-protein] C-acyltransferase (decarboxylating), EC 2.3.1.41
   3-methylbutanoyl-ACP,isovaleryl-ACP + H+ + Malonyl-[acyl-carrier protein] -> 5-methyl-3-oxo-hexanoyl-ACP + acyl carrier protein + CO2  (cytoplasm)
   Genes: HMPREF1441_RS05305 and HMPREF1441_RS02985
   MetaNetX MNXR47561

4. 5-methyl-3-oxo-hexanoyl-ACPNADP+ oxidoreductase, EC 1.1.1.100
   5-methyl-3-oxo-hexanoyl-ACP + H+ + NADPH <-> 5-methyl-3-hydroxy-hexanoyl-ACP + NADP+  (cytoplasm)
   Genes: HMPREF1441_RS02975 or HMPREF1441_RS03730
   MetaNetX MNXR27659

5. 5-methyl-3-hydroxy-hexanoyl-ACP hydro-lyase, EC 4.2.1.59
   5-methyl-3-hydroxy-hexanoyl-ACP -> 5-methyl-trans-hex-2-enoyl-ACP + H2O  (cytoplasm)
   MetaNetX MNXR27660

6. 5-methyl-trans-hex-2-enoyl-ACPNAD+ oxidoreductase (A-specific), EC 1.3.1.9
   5-methyl-trans-hex-2-enoyl-ACP + H+ + NADH -> 5-methyl-hexanoyl-ACP + NAD+  (cytoplasm)
   Genes: HMPREF1441_RS05270
   MetaNetX MNXR27713

7. 5-methyl-hexanoyl-ACPmalonyl-[acyl-carrier-protein] C-acyltransferase (decarboxylating), EC 2.3.1.41
   5-methyl-hexanoyl-ACP + H+ + Malonyl-[acyl-carrier protein] -> 7-methyl-3-oxo-octanoyl-ACP + acyl carrier protein + CO2  (cytoplasm)
   Genes: HMPREF1441_RS05305 and HMPREF1441_RS02985
   MetaNetX MNXR47562

8. 7-methyl-3-oxo-octanoyl-ACPNADP+ oxidoreductase, EC 1.1.1.100
   7-methyl-3-oxo-octanoyl-ACP + H+ + NADPH <-> 7-methyl-3-hydroxy-octanoyl-ACP + NADP+  (cytoplasm)
   Genes: HMPREF1441_RS03730 or HMPREF1441_RS02975
   MetaNetX MNXR27663

9. 7-methyl-3-hydroxy-octanoyl-ACP hydro-lyase, EC 4.2.1.59
   7-methyl-3-hydroxy-octanoyl-ACP -> 7-methyl-trans-oct-2-enoyl-ACP + H2O  (cytoplasm)
   MetaNetX MNXR27664

10. 7-methyl-trans-oct-2-enoyl-ACPNAD+ oxidoreductase (A-specific), EC 1.3.1.9
   7-methyl-trans-oct-2-enoyl-ACP + H+ + NADH -> 7-methyl-octanoyl-ACP + NAD+  (cytoplasm)
   Genes: HMPREF1441_RS05270
   MetaNetX MNXR27714

11. 7-methyl-octanoyl-ACPmalonyl-[acyl-carrier-protein] C-acyltransferase (decarboxylating), EC 2.3.1.41
   7-methyl-octanoyl-ACP + H+ + Malonyl-[acyl-carrier protein] -> 9-methyl-3-oxo-decanoyl-ACP + acyl carrier protein + CO2  (cytoplasm)
   Genes: HMPREF1441_RS05305 and HMPREF1441_RS02985
   MetaNetX MNXR47563

12. 9-methyl-3-oxo-decanoyl-ACPNADP+ oxidoreductase, EC 1.1.1.100
   9-methyl-3-oxo-decanoyl-ACP + H+ + NADPH <-> 9-methyl-3-hydroxy-decanoyl-ACP + NADP+  (cytoplasm)
   Genes: HMPREF1441_RS03730 or HMPREF1441_RS02975
   MetaNetX MNXR27667

13. 9-methyl-3-hydroxy-decanoyl-ACP hydro-lyase, EC 4.2.1.59
   9-methyl-3-hydroxy-decanoyl-ACP -> 9-methyl-trans-dec-2-enoyl-ACP + H2O  (cytoplasm)
   MetaNetX MNXR27668

14. 9-methyl-trans-dec-2-enoyl-ACPNAD+ oxidoreductase (A-specific), EC 1.3.1.9
   9-methyl-trans-dec-2-enoyl-ACP + H+ + NADH -> 9-methyl-decanoyl-ACP + NAD+  (cytoplasm)
   Genes: HMPREF1441_RS05270
   MetaNetX MNXR27715

15. 9-methyl-decanoyl-ACPmalonyl-[acyl-carrier-protein] C-acyltransferase (decarboxylating), EC 2.3.1.41
   9-methyl-decanoyl-ACP + H+ + Malonyl-[acyl-carrier protein] -> 11-methyl-3-oxo-dodecanoyl-ACP + acyl carrier protein + CO2  (cytoplasm)
   Genes: HMPREF1441_RS02985 and HMPREF1441_RS05305
   MetaNetX MNXR47564

16. 11-methyl-3-oxo-dodecanoyl-ACPNADP+ oxidoreductase, EC 1.1.1.100
   11-methyl-3-oxo-dodecanoyl-ACP + H+ + NADPH <-> 11-methyl-3-hydroxy-dodecanoyl-ACP + NADP+  (cytoplasm)
   Genes: HMPREF1441_RS03730 or HMPREF1441_RS02975
   MetaNetX MNXR27671

17. 11-methyl-3-hydroxy-dodecanoyl-ACP hydro-lyase, EC 4.2.1.59
   11-methyl-3-hydroxy-dodecanoyl-ACP -> 11-methyl-trans-dodec-2-enoyl-ACP + H2O  (cytoplasm)
   MetaNetX MNXR27672

18. 11-methyl-trans-dodec-2-enoyl-ACPNAD+ oxidoreductase (A-specific), EC 1.3.1.9
   11-methyl-trans-dodec-2-enoyl-ACP + H+ + NADH -> 11-methyl-dodecanoyl-ACP + NAD+  (cytoplasm)
   Genes: HMPREF1441_RS05270
   MetaNetX MNXR27716

19. 11-methyl-dodecanoyl-ACPmalonyl-[acyl-carrier-protein] C-acyltransferase (decarboxylating), EC 2.3.1.41
   11-methyl-dodecanoyl-ACP + H+ + Malonyl-[acyl-carrier protein] -> 13-methyl-3-oxo-tetra-decanoyl-ACP + acyl carrier protein + CO2  (cytoplasm)
   Genes: HMPREF1441_RS02985 and HMPREF1441_RS05305
   MetaNetX MNXR47565

20. 13-methyl-3-oxo-tetra-decanoyl-ACPNADP+ oxidoreductase, EC 1.1.1.100
   13-methyl-3-oxo-tetra-decanoyl-ACP + H+ + NADPH <-> 13-methyl-3-hydroxy-tetra-decanoyl-ACP + NADP+  (cytoplasm)
   Genes: HMPREF1441_RS02975 or HMPREF1441_RS03730
   MetaNetX MNXR27675

21. 13-methyl-3-hydroxy-tetra-decanoyl-ACP hydro-lyase, EC 4.2.1.59
   13-methyl-3-hydroxy-tetra-decanoyl-ACP -> 13-methyl-trans-tetra-dec-2-enoyl-ACP + H2O  (cytoplasm)
   MetaNetX MNXR27676

22. 13-methyl-trans-tetra-dec-2-enoyl-ACPNAD+ oxidoreductase (A-specific), EC 1.3.1.9
   13-methyl-trans-tetra-dec-2-enoyl-ACP + H+ + NADH -> 13-methyl-tetra-decanoyl-ACP + NAD+  (cytoplasm)
   Genes: HMPREF1441_RS05270
   MetaNetX MNXR27717

23. 13-methyl-tetra-decanoyl-ACPmalonyl-[acyl-carrier-protein] C-acyltransferase (decarboxylating), EC 2.3.1.41
   13-methyl-tetra-decanoyl-ACP + H+ + Malonyl-[acyl-carrier protein] -> 15-methyl-3-oxo-hexa-decanoyl-ACP + acyl carrier protein + CO2  (cytoplasm)
   Genes: HMPREF1441_RS02985 and HMPREF1441_RS05305
   MetaNetX MNXR47566

24. 15-methyl-3-oxo-hexa-decanoyl-ACPNADP+ oxidoreductase, EC 1.1.1.100
   15-methyl-3-oxo-hexa-decanoyl-ACP + H+ + NADPH <-> 15-methyl-3-hydroxy-hexa-decanoyl-ACP + NADP+  (cytoplasm)
   Genes: HMPREF1441_RS02975 or HMPREF1441_RS03730
   MetaNetX MNXR27679

25. 15-methyl-3-hydroxy-hexa-decanoyl-ACP hydro-lyase, EC 4.2.1.59
   15-methyl-3-hydroxy-hexa-decanoyl-ACP -> 15-methyl-trans-hexa-dec-2-enoyl-ACP + H2O  (cytoplasm)
   MetaNetX MNXR27680

26. 15-methyl-trans-hexa-dec-2-enoyl-ACPNAD+ oxidoreductase (A-specific), EC 1.3.1.9
   15-methyl-trans-hexa-dec-2-enoyl-ACP + H+ + NADH -> 15-methyl-hexa-decanoyl-ACP + NAD+  (cytoplasm)
   Genes: HMPREF1441_RS05270
   MetaNetX MNXR27718

27. 4-methyl-3-oxo-hexanoyl-ACPmalonyl-[acyl-carrier-protein] C-acyltransferase (decarboxylating), EC 2.3.1.41
   2-methylbutanoyl-ACP,2-methylbutyryl-ACP + H+ + Malonyl-[acyl-carrier protein] -> 4-methyl-3-oxo-hexanoyl-ACP + acyl carrier protein + CO2  (cytoplasm)
   Genes: HMPREF1441_RS05305 and HMPREF1441_RS02985
   MetaNetX MNXR47554

28. 4-methyl-3-oxo-hexanoyl-ACPNADP+ oxidoreductase, EC 1.1.1.100
   4-methyl-3-oxo-hexanoyl-ACP + H+ + NADPH <-> 4-methyl-3-hydroxy-hexanoyl-ACP + NADP+  (cytoplasm)
   Genes: HMPREF1441_RS03730 or HMPREF1441_RS02975
   MetaNetX MNXR27634

29. 4-methyl-3-hydroxy-hexanoyl-ACP hydro-lyase, EC 4.2.1.59
   4-methyl-3-hydroxy-hexanoyl-ACP -> 4-methyl-trans-hex-2-enoyl-ACP + H2O  (cytoplasm)
   MetaNetX MNXR27635

30. 4-methyl-trans-hex-2-enoyl-ACPNAD+ oxidoreductase (A-specific), EC 1.3.1.9
   4-methyl-trans-hex-2-enoyl-ACP + H+ + NADH -> 4-methyl-hexanoyl-ACP + NAD+  (cytoplasm)
   Genes: HMPREF1441_RS05270
   MetaNetX MNXR27707

31. 4-methyl-hexanoyl-ACPmalonyl-[acyl-carrier-protein] C-acyltransferase (decarboxylating), EC 2.3.1.41
   4-methyl-hexanoyl-ACP + H+ + Malonyl-[acyl-carrier protein] -> 6-methyl-3-oxo-octanoyl-ACP + acyl carrier protein + CO2  (cytoplasm)
   Genes: HMPREF1441_RS02985 and HMPREF1441_RS05305
   MetaNetX MNXR47555

32. 6-methyl-3-oxo-octanoyl-ACPNADP+ oxidoreductase, EC 1.1.1.100
   6-methyl-3-oxo-octanoyl-ACP + H+ + NADPH <-> 6-methyl-3-hydroxy-octanoyl-ACP + NADP+  (cytoplasm)
   Genes: HMPREF1441_RS02975 or HMPREF1441_RS03730
   MetaNetX MNXR27638

33. 6-methyl-3-hydroxy-octanoyl-ACP hydro-lyase, EC 4.2.1.59
   6-methyl-3-hydroxy-octanoyl-ACP -> 6-methyl-trans-oct-2-enoyl-ACP + H2O  (cytoplasm)
   MetaNetX MNXR27639

34. 6-methyl-trans-oct-2-enoyl-ACPNAD+ oxidoreductase (A-specific), EC 1.3.1.9
   6-methyl-trans-oct-2-enoyl-ACP + H+ + NADH -> 6-methyl-octanoyl-ACP + NAD+  (cytoplasm)
   Genes: HMPREF1441_RS05270
   MetaNetX MNXR27708

35. 6-methyl-octanoyl-ACPmalonyl-[acyl-carrier-protein] C-acyltransferase (decarboxylating), EC 2.3.1.41
   6-methyl-octanoyl-ACP + H+ + Malonyl-[acyl-carrier protein] -> 8-methyl-3-oxo-decanoyl-ACP + acyl carrier protein + CO2  (cytoplasm)
   Genes: HMPREF1441_RS05305 and HMPREF1441_RS02985
   MetaNetX MNXR47556

36. 8-methyl-3-oxo-decanoyl-ACPNADP+ oxidoreductase, EC 1.1.1.100
   8-methyl-3-oxo-decanoyl-ACP + H+ + NADPH <-> 8-methyl-3-hydroxy-decanoyl-ACP + NADP+  (cytoplasm)
   Genes: HMPREF1441_RS03730 or HMPREF1441_RS02975
   MetaNetX MNXR27642

37. 8-methyl-3-hydroxy-decanoyl-ACP hydro-lyase, EC 4.2.1.59
   8-methyl-3-hydroxy-decanoyl-ACP -> 8-methyl-trans-dec-2-enoyl-ACP + H2O  (cytoplasm)
   MetaNetX MNXR27643

38. 8-methyl-trans-dec-2-enoyl-ACPNAD+ oxidoreductase (A-specific), EC 1.3.1.9
   8-methyl-trans-dec-2-enoyl-ACP + H+ + NADH -> 8-methyl-decanoyl-ACP + NAD+  (cytoplasm)
   Genes: HMPREF1441_RS05270
   MetaNetX MNXR27709

39. 8-methyl-decanoyl-ACPmalonyl-[acyl-carrier-protein] C-acyltransferase (decarboxylating), EC 2.3.1.41
   8-methyl-decanoyl-ACP + H+ + Malonyl-[acyl-carrier protein] -> 10-methyl-3-oxo-dodecanoyl-ACP + acyl carrier protein + CO2  (cytoplasm)
   Genes: HMPREF1441_RS02985 and HMPREF1441_RS05305
   MetaNetX MNXR47557

40. 10-methyl-3-oxo-dodecanoyl-ACPNADP+ oxidoreductase, EC 1.1.1.100
   10-methyl-3-oxo-dodecanoyl-ACP + H+ + NADPH <-> 10-methyl-3-hydroxy-dodecanoyl-ACP + NADP+  (cytoplasm)
   Genes: HMPREF1441_RS03730 or HMPREF1441_RS02975
   MetaNetX MNXR27646

41. 10-methyl-3-hydroxy-dodecanoyl-ACP hydro-lyase, EC 4.2.1.59
   10-methyl-3-hydroxy-dodecanoyl-ACP -> 10-methyl-trans-dodec-2-enoyl-ACP + H2O  (cytoplasm)
   MetaNetX MNXR27647

42. 10-methyl-trans-dodec-2-enoyl-ACPNAD+ oxidoreductase (A-specific), EC 1.3.1.9
   10-methyl-trans-dodec-2-enoyl-ACP + H+ + NADH -> 10-methyl-dodecanoyl-ACP + NAD+  (cytoplasm)
   Genes: HMPREF1441_RS05270
   MetaNetX MNXR27710

43. 10-methyl-dodecanoyl-ACPmalonyl-[acyl-carrier-protein] C-acyltransferase (decarboxylating), EC 2.3.1.41
   10-methyl-dodecanoyl-ACP + H+ + Malonyl-[acyl-carrier protein] -> 12-methyl-3-oxo-tetra-decanoyl-ACP + acyl carrier protein + CO2  (cytoplasm)
   Genes: HMPREF1441_RS05305 and HMPREF1441_RS02985
   MetaNetX MNXR47558

44. 12-methyl-3-oxo-tetra-decanoyl-ACPNADP+ oxidoreductase, EC 1.1.1.100
   12-methyl-3-oxo-tetra-decanoyl-ACP + H+ + NADPH <-> 12-methyl-3-hydroxy-tetra-decanoyl-ACP + NADP+  (cytoplasm)
   Genes: HMPREF1441_RS02975 or HMPREF1441_RS03730
   MetaNetX MNXR27650

45. 12-methyl-3-hydroxy-tetra-decanoyl-ACP hydro-lyase, EC 4.2.1.59
   12-methyl-3-hydroxy-tetra-decanoyl-ACP -> 12-methyl-trans-tetra-dec-2-enoyl-ACP + H2O  (cytoplasm)
   MetaNetX MNXR27651

46. 12-methyl-trans-tetra-dec-2-enoyl-ACPNAD+ oxidoreductase (A-specific), EC 1.3.1.9
   12-methyl-trans-tetra-dec-2-enoyl-ACP + H+ + NADH -> 12-methyl-tetra-decanoyl-ACP + NAD+  (cytoplasm)
   Genes: HMPREF1441_RS05270
   MetaNetX MNXR27711

47. 12-methyl-tetra-decanoyl-ACPmalonyl-[acyl-carrier-protein] C-acyltransferase (decarboxylating), EC 2.3.1.41
   12-methyl-tetra-decanoyl-ACP + H+ + Malonyl-[acyl-carrier protein] -> 14-methyl-3-oxo-hexa-decanoyl-ACP + acyl carrier protein + CO2  (cytoplasm)
   Genes: HMPREF1441_RS05305 and HMPREF1441_RS02985
   MetaNetX MNXR47559

48. 14-methyl-3-oxo-hexa-decanoyl-ACPNADP+ oxidoreductase, EC 1.1.1.100
   14-methyl-3-oxo-hexa-decanoyl-ACP + H+ + NADPH <-> 14-methyl-3-hydroxy-hexa-decanoyl-ACP + NADP+  (cytoplasm)
   Genes: HMPREF1441_RS03730 or HMPREF1441_RS02975
   MetaNetX MNXR27654

49. 14-methyl-3-hydroxy-hexa-decanoyl-ACP hydro-lyase, EC 4.2.1.59
   14-methyl-3-hydroxy-hexa-decanoyl-ACP -> 14-methyl-trans-hexa-dec-2-enoyl-ACP + H2O  (cytoplasm)
   MetaNetX MNXR27655

50. 14-methyl-trans-hexa-dec-2-enoyl-ACPNAD+ oxidoreductase (A-specific), EC 1.3.1.9
   14-methyl-trans-hexa-dec-2-enoyl-ACP + H+ + NADH -> 14-methyl-hexa-decanoyl-ACP + NAD+  (cytoplasm)
   Genes: HMPREF1441_RS05270
   MetaNetX MNXR27712

51. 10-methyl-trans-undec-2-enoyl-ACPNAD+ oxidoreductase (A-specific), EC 1.3.1.9
   10-methyl-trans-undec-2-enoyl-ACP + H+ + NADH -> 10-methyl-undecanoyl-ACP + NAD+  (cytoplasm)
   Genes: HMPREF1441_RS05270
   MetaNetX MNXR27722

52. 10-methyl-undecanoyl-ACPmalonyl-[acyl-carrier-protein] C-acyltransferase (decarboxylating), EC 2.3.1.41
   10-methyl-undecanoyl-ACP + H+ + Malonyl-[acyl-carrier protein] -> 12-methyl-3-oxo-tridecanoyl-ACP + acyl carrier protein + CO2  (cytoplasm)
   Genes: HMPREF1441_RS02985 and HMPREF1441_RS05305
   MetaNetX MNXR47572

53. 12-methyl-3-oxo-tridecanoyl-ACPNADP+ oxidoreductase, EC 1.1.1.100
   12-methyl-3-oxo-tridecanoyl-ACP + H+ + NADPH <-> 12-methyl-3-hydroxy-tridecanoyl-ACP + NADP+  (cytoplasm)
   Genes: HMPREF1441_RS03730 or HMPREF1441_RS02975
   MetaNetX MNXR27700

54. 12-methyl-trans-tridec-2-enoyl-ACPNAD+ oxidoreductase (A-specific), EC 1.3.1.9
   12-methyl-trans-tridec-2-enoyl-ACP + H+ + NADH -> 12-methyl-tridecanoyl-ACP + NAD+  (cytoplasm)
   Genes: HMPREF1441_RS05270
   MetaNetX MNXR27723

55. 12-methyl-tridecanoyl-ACPmalonyl-[acyl-carrier-protein] C-acyltransferase (decarboxylating), EC 2.3.1.41
   12-methyl-tridecanoyl-ACP + H+ + Malonyl-[acyl-carrier protein] -> 14-methyl-3-oxo-pentadecanoyl-ACP + acyl carrier protein + CO2  (cytoplasm)
   Genes: HMPREF1441_RS02985 and HMPREF1441_RS05305
   MetaNetX MNXR47573

56. 14-methyl-3-oxo-pentadecanoyl-ACPNADP+ oxidoreductase, EC 1.1.1.100
   14-methyl-3-oxo-pentadecanoyl-ACP + H+ + NADPH <-> 14-methyl-3-hydroxy-pentadecanoyl-ACP + NADP+  (cytoplasm)
   Genes: HMPREF1441_RS03730 or HMPREF1441_RS02975
   MetaNetX MNXR27704

57. 14-methyl-trans-pentadec-2-enoyl-ACPNAD+ oxidoreductase (A-specific), EC 1.3.1.9
   14-methyl-trans-pentadec-2-enoyl-ACP + H+ + NADH -> 14-methyl-pentadecanoyl-ACP + NAD+  (cytoplasm)
   Genes: HMPREF1441_RS05270
   MetaNetX MNXR27724

58. 4-methyl-trans-pent-2-enoyl-ACPNAD+ oxidoreductase (A-specific), EC 1.3.1.9
   4-methyl-trans-pent-2-enoyl-ACP + H+ + NADH -> 4-methyl-pentanoyl-ACP + NAD+  (cytoplasm)
   Genes: HMPREF1441_RS05270
   MetaNetX MNXR27719

59. 4-methyl-pentanoyl-ACPmalonyl-[acyl-carrier-protein] C-acyltransferase (decarboxylating), EC 2.3.1.41
   4-methyl-pentanoyl-ACP + H+ + Malonyl-[acyl-carrier protein] -> 6-methyl-3-oxo-heptanoyl-ACP + acyl carrier protein + CO2  (cytoplasm)
   Genes: HMPREF1441_RS02985 and HMPREF1441_RS05305
   MetaNetX MNXR47569

60. 6-methyl-3-oxo-heptanoyl-ACPNADP+ oxidoreductase, EC 1.1.1.100
   6-methyl-3-oxo-heptanoyl-ACP + H+ + NADPH <-> 6-methyl-3-hydroxy-heptanoyl-ACP + NADP+  (cytoplasm)
   Genes: HMPREF1441_RS02975 or HMPREF1441_RS03730
   MetaNetX MNXR27688

61. 6-methyl-trans-hept-2-enoyl-ACPNAD+ oxidoreductase (A-specific), EC 1.3.1.9
   6-methyl-trans-hept-2-enoyl-ACP + H+ + NADH -> 6-methyl-heptanoyl-ACP + NAD+  (cytoplasm)
   Genes: HMPREF1441_RS05270
   MetaNetX MNXR27720

62. 6-methyl-heptanoyl-ACPmalonyl-[acyl-carrier-protein] C-acyltransferase (decarboxylating), EC 2.3.1.41
   6-methyl-heptanoyl-ACP + H+ + Malonyl-[acyl-carrier protein] -> 8-methyl-3-oxo-nonanoyl-ACP + acyl carrier protein + CO2  (cytoplasm)
   Genes: HMPREF1441_RS02985 and HMPREF1441_RS05305
   MetaNetX MNXR47570

63. 8-methyl-3-oxo-nonanoyl-ACPNADP+ oxidoreductase, EC 1.1.1.100
   8-methyl-3-oxo-nonanoyl-ACP + H+ + NADPH <-> 8-methyl-3-hydroxy-nonanoyl-ACP + NADP+  (cytoplasm)
   Genes: HMPREF1441_RS03730 or HMPREF1441_RS02975
   MetaNetX MNXR27692

64. 8-methyl-trans-non-2-enoyl-ACPNAD+ oxidoreductase (A-specific), EC 1.3.1.9
   8-methyl-trans-non-2-enoyl-ACP + H+ + NADH -> 8-methyl-nonanoyl-ACP + NAD+  (cytoplasm)
   Genes: HMPREF1441_RS05270
   MetaNetX MNXR27721

65. 8-methyl-nonanoyl-ACPmalonyl-[acyl-carrier-protein] C-acyltransferase (decarboxylating), EC 2.3.1.41
   8-methyl-nonanoyl-ACP + H+ + Malonyl-[acyl-carrier protein] -> 10-methyl-3-oxo-undecanoyl-ACP + acyl carrier protein + CO2  (cytoplasm)
   Genes: HMPREF1441_RS02985 and HMPREF1441_RS05305
   MetaNetX MNXR47571

66. 10-methyl-3-oxo-undecanoyl-ACPNADP+ oxidoreductase, EC 1.1.1.100
   10-methyl-3-oxo-undecanoyl-ACP + H+ + NADPH <-> 10-methyl-3-hydroxy-undecanoyl-ACP + NADP+  (cytoplasm)
   Genes: HMPREF1441_RS02975 or HMPREF1441_RS03730
   MetaNetX MNXR27696

67. beta-ketoacyl-ACP synthase, EC 2.3.1.41
   Acetyl-ACP + H+ + Malonyl-[acyl-carrier protein] -> acyl carrier protein + Acetoacetyl-ACP + CO2  (cytoplasm)
   Genes: HMPREF1441_RS02985 and HMPREF1441_RS05305
   MetaNetX MNXR83172

68. 3-oxoacyl-[acyl-carrier-protein] reductase (n-C4:0), EC 1.1.1.100
   Acetoacetyl-ACP + H+ + NADPH <-> (3R)-3-Hydroxyacyl-[acyl-carrier protein] + NADP+  (cytoplasm)
   Genes: HMPREF1441_RS02975 or HMPREF1441_RS03730 or WP_001160858.1
   MetaNetX MNXR74285

69. 3-hydroxyacyl-[acyl-carrier-protein] dehydratase (n-C4:0), EC 4.2.1.59
   (3R)-3-Hydroxyacyl-[acyl-carrier protein] -> But-2-enoyl-[acyl-carrier protein] + H2O  (cytoplasm)
   MetaNetX MNXR71008

70. enoyl-[acyl-carrier-protein] reductase (NADH) (n-C4:0), EC 1.3.1.9
   But-2-enoyl-[acyl-carrier protein] + H+ + NADH -> Butyryl-ACP (n-C4:0ACP) + NAD+  (cytoplasm)
   Genes: HMPREF1441_RS05270

71. 3-oxoacyl-[acyl-carrier-protein] synthase (n-C6:0), EC 2.3.1.41
   Butyryl-ACP (n-C4:0ACP) + H+ + Malonyl-[acyl-carrier protein] -> 3-Oxohexanoyl-[acyl-carrier protein] + acyl carrier protein + CO2  (cytoplasm)
   Genes: HMPREF1441_RS05305 and HMPREF1441_RS02985
   MetaNetX MNXR81385

72. 3-oxoacyl-[acyl-carrier-protein] reductase (n-C6:0), EC 1.1.1.100
   3-Oxohexanoyl-[acyl-carrier protein] + H+ + NADPH <-> (R)-3-Hydroxyhexanoyl-[acyl-carrier protein] + NADP+  (cytoplasm)
   Genes: HMPREF1441_RS02975 or HMPREF1441_RS03730 or WP_001160858.1
   MetaNetX MNXR68190

73. 3-hydroxyacyl-[acyl-carrier-protein] dehydratase (n-C6:0), EC 4.2.1.59
   (R)-3-Hydroxyhexanoyl-[acyl-carrier protein] -> H2O + trans-Hex-2-enoyl-[acyl-carrier protein]  (cytoplasm)
   MetaNetX MNXR68177

74. enoyl-[acyl-carrier-protein] reductase (NADH) (n-C6:0), EC 1.3.1.9
   H+ + NADH + trans-Hex-2-enoyl-[acyl-carrier protein] -> Hexanoyl-ACP (n-C6:0ACP) + NAD+  (cytoplasm)
   Genes: HMPREF1441_RS05270
   MetaNetX MNXR68780

75. 3-oxoacyl-[acyl-carrier-protein] synthase (n-C8:0), EC 2.3.1.41
   H+ + Hexanoyl-ACP (n-C6:0ACP) + Malonyl-[acyl-carrier protein] -> 3-Oxooctanoyl-[acyl-carrier protein] + acyl carrier protein + CO2  (cytoplasm)
   Genes: HMPREF1441_RS05305 and HMPREF1441_RS02985
   MetaNetX MNXR81386

76. 3-oxoacyl-[acyl-carrier-protein] reductase (n-C8:0), EC 1.1.1.100
   3-Oxooctanoyl-[acyl-carrier protein] + H+ + NADPH <-> (R)-3-Hydroxyoctanoyl-[acyl-carrier protein] + NADP+  (cytoplasm)
   Genes: HMPREF1441_RS02975 or HMPREF1441_RS03730 or WP_001160858.1
   MetaNetX MNXR68191

77. 3-hydroxyacyl-[acyl-carrier-protein] dehydratase (n-C8:0), EC 4.2.1.59
   (R)-3-Hydroxyoctanoyl-[acyl-carrier protein] -> H2O + trans-Oct-2-enoyl-[acyl-carrier protein]  (cytoplasm)
   MetaNetX MNXR68178

78. enoyl-[acyl-carrier-protein] reductase (NADH) (n-C8:0), EC 1.3.1.9
   H+ + NADH + trans-Oct-2-enoyl-[acyl-carrier protein] -> NAD+ + Octanoyl-ACP (n-C8:0ACP)  (cytoplasm)
   Genes: HMPREF1441_RS05270
   MetaNetX MNXR68782

79. 3-oxoacyl-[acyl-carrier-protein] synthase (n-C10:0), EC 2.3.1.41
   H+ + Malonyl-[acyl-carrier protein] + Octanoyl-ACP (n-C8:0ACP) -> 3-Oxodecanoyl-[acyl-carrier protein] + acyl carrier protein + CO2  (cytoplasm)
   Genes: HMPREF1441_RS05305 and HMPREF1441_RS02985
   MetaNetX MNXR81380

80. 3-oxoacyl-[acyl-carrier-protein] reductase (n-C10:0), EC 1.1.1.100
   3-Oxodecanoyl-[acyl-carrier protein] + H+ + NADPH <-> (R)-3-Hydroxydecanoyl-[acyl-carrier protein] + NADP+  (cytoplasm)
   Genes: HMPREF1441_RS03730 or HMPREF1441_RS02975 or WP_001160858.1
   MetaNetX MNXR68183

81. 3-hydroxyacyl-[acyl-carrier-protein] dehydratase (n-C10:0), EC 4.2.1.59
   (R)-3-Hydroxydecanoyl-[acyl-carrier protein] -> H2O + trans-Dec-2-enoyl-[acyl-carrier protein]  (cytoplasm)
   MetaNetX MNXR68167

82. enoyl-[acyl-carrier-protein] reductase (NADH) (n-C10:0), EC 1.3.1.9
   H+ + NADH + trans-Dec-2-enoyl-[acyl-carrier protein] -> Decanoyl-ACP (n-C10:0ACP) + NAD+  (cytoplasm)
   Genes: HMPREF1441_RS05270
   MetaNetX MNXR68768

83. 3-oxoacyl-[acyl-carrier-protein] synthase (n-C12:0), EC 2.3.1.41
   Decanoyl-ACP (n-C10:0ACP) + H+ + Malonyl-[acyl-carrier protein] -> 3-Oxododecanoyl-[acyl-carrier protein] + acyl carrier protein + CO2  (cytoplasm)
   Genes: HMPREF1441_RS02985 and HMPREF1441_RS05305
   MetaNetX MNXR81381

84. 3-oxoacyl-[acyl-carrier-protein] reductase (n-C12:0), EC 1.1.1.100
   3-Oxododecanoyl-[acyl-carrier protein] + H+ + NADPH <-> (R)-3-Hydroxydodecanoyl-[acyl-carrier protein] + NADP+  (cytoplasm)
   Genes: HMPREF1441_RS02975 or HMPREF1441_RS03730 or WP_001160858.1
   MetaNetX MNXR68184

85. 3-hydroxyacyl-[acyl-carrier-protein] dehydratase (n-C12:0), EC 4.2.1.59
   (R)-3-Hydroxydodecanoyl-[acyl-carrier protein] -> H2O + trans-Dodec-2-enoyl-[acyl-carrier protein]  (cytoplasm)
   MetaNetX MNXR68168

86. enoyl-[acyl-carrier-protein] reductase (NADH) (n-C12:0), EC 1.3.1.9
   H+ + NADH + trans-Dodec-2-enoyl-[acyl-carrier protein] -> Dodecanoyl-ACP (n-C12:0ACP) + NAD+  (cytoplasm)
   Genes: HMPREF1441_RS05270
   MetaNetX MNXR68770

87. 3-oxoacyl-[acyl-carrier-protein] synthase (n-C14:0), EC 2.3.1.41
   Dodecanoyl-ACP (n-C12:0ACP) + H+ + Malonyl-[acyl-carrier protein] -> 3-Oxotetradecanoyl-[acyl-carrier protein] + acyl carrier protein + CO2  (cytoplasm)
   Genes: HMPREF1441_RS02985 and HMPREF1441_RS05305
   MetaNetX MNXR81382

88. 3-oxoacyl-[acyl-carrier-protein] reductase (n-C14:0), EC 1.1.1.100
   3-Oxotetradecanoyl-[acyl-carrier protein] + H+ + NADPH <-> (R)-3-Hydroxytetradecanoyl-[acyl-carrier protein] + NADP+  (cytoplasm)
   Genes: HMPREF1441_RS03730 or HMPREF1441_RS02975 or WP_001160858.1
   MetaNetX MNXR68185

89. 3-hydroxyacyl-[acyl-carrier-protein] dehydratase (n-C14:0), EC 4.2.1.59
   (R)-3-Hydroxytetradecanoyl-[acyl-carrier protein] -> H2O + trans-Tetradec-2-enoyl-[acyl-carrier protein]  (cytoplasm)
   MetaNetX MNXR68170

90. enoyl-[acyl-carrier-protein] reductase (NADH) (n-C14:0), EC 1.3.1.9
   H+ + NADH + trans-Tetradec-2-enoyl-[acyl-carrier protein] -> Myristoyl-ACP (n-C14:0ACP) + NAD+  (cytoplasm)
   Genes: HMPREF1441_RS05270
   MetaNetX MNXR68773

91. 3-oxoacyl-[acyl-carrier-protein] synthase (n-C16:0), EC 2.3.1.41
   H+ + Malonyl-[acyl-carrier protein] + Myristoyl-ACP (n-C14:0ACP) -> 3-Oxohexadecanoyl-[acyl-carrier protein] + acyl carrier protein + CO2  (cytoplasm)
   Genes: HMPREF1441_RS05305 and HMPREF1441_RS02985
   MetaNetX MNXR81383

92. 3-oxoacyl-[acyl-carrier-protein] reductase (n-C16:0), EC 1.1.1.100
   3-Oxohexadecanoyl-[acyl-carrier protein] + H+ + NADPH <-> R-3-hydroxypalmitoyl-[acyl-carrier protein] + NADP+  (cytoplasm)
   Genes: HMPREF1441_RS02975 or HMPREF1441_RS03730 or WP_001160858.1
   MetaNetX MNXR68186

93. 3-hydroxyacyl-[acyl-carrier-protein] dehydratase (n-C16:0), EC 4.2.1.59
   R-3-hydroxypalmitoyl-[acyl-carrier protein] -> H2O + trans-Hexadec-2-enoyl-[acyl-carrier protein]  (cytoplasm)
   MetaNetX MNXR68172

94. enoyl-[acyl-carrier-protein] reductase (NADH) (n-C16:0), EC 1.3.1.9
   H+ + NADH + trans-Hexadec-2-enoyl-[acyl-carrier protein] -> NAD+ + Palmitoyl-ACP (n-C16:0ACP)  (cytoplasm)
   Genes: HMPREF1441_RS05270
   MetaNetX MNXR74372

95. 3-oxoacyl-[acyl-carrier-protein] synthase (n-C18:0), EC 2.3.1.41
   H+ + Malonyl-[acyl-carrier protein] + Palmitoyl-ACP (n-C16:0ACP) -> 3-Oxooctadecanoyl-[acyl-carrier protein] + acyl carrier protein + CO2  (cytoplasm)
   Genes: HMPREF1441_RS02985 and HMPREF1441_RS05305
   MetaNetX MNXR79893

96. 3-oxoacyl-[acyl-carrier-protein] reductase (n-C18:0), EC 1.1.1.100
   3-Oxooctadecanoyl-[acyl-carrier protein] + H+ + NADPH <-> (R)-3-Hydroxyoctadecanoyl-[acyl-carrier protein] + NADP+  (cytoplasm)
   Genes: HMPREF1441_RS02975 or HMPREF1441_RS03730
   MetaNetX MNXR27735

97. 3-hydroxyacyl-[acyl-carrier-protein] dehydratase (n-C18:0), EC 4.2.1.59
   (R)-3-Hydroxyoctadecanoyl-[acyl-carrier protein] -> H2O + trans-octadec-2-enoyl-[acyl-carrier protein]  (cytoplasm)
   MetaNetX MNXR27736

98. enoyl-[acyl-carrier-protein] reductase (NADH) (n-C18:0), EC 1.3.1.9
   H+ + NADH + trans-octadec-2-enoyl-[acyl-carrier protein] -> NAD+ + Octadecanoyl-ACP (n-C18:0ACP)  (cytoplasm)
   Genes: HMPREF1441_RS05270
   MetaNetX MNXR27738

99. Fatty Acid Synthase Polyunsaturated Fatty Acid Biosynthesis, EC 2.3.1.85
   3-Oxostearoyl-ACP + H+ + NADPH -> 3-Hydroxystearoyl-ACP + NADP+  (cytoplasm)
   Genes: WP_001160858.1
   MetaNetX MNXR68187

Genes: HMPREF1441_RS03730, HMPREF1441_RS02975, WP_001160858.1, HMPREF1441_RS05305, HMPREF1441_RS02985, HMPREF1441_RS05270